Cardiolipin Biosynthesis CL(i-14:0/21:0/i-21:0/i-24:0) (SMP0339592, PW345330)

Organism: Mus musculus
Category: Metabolite Pathway / Metabolic
Propagated by homology from PW254932

Reactions among these elements
1. Dihydroxyacetone phosphate + NADH => Glycerol 3-phosphate + NAD; enzyme: Glycerol-3-phosphate dehydrogenase [NAD(+)], cytoplasmic (Gpd1)
2. Isotetradecanoyl-CoA + Glycerol 3-phosphate => Coenzyme A + LysoPA(i-14:0/0:0); enzyme: Glycerol-3-phosphate acyltransferase

Proteins
Glycerol-3-phosphate dehydrogenase [NAD(+)], cytoplasmic (Gpd1, P13707); Glycerol-3-phosphate dehydrogenase [NAD(+)], cytoplasmic (Gpd1, Q5DTS5); 1-Acyl-sn-glycerol-3-phosphate acyltransferase epsilon (Agpat5, Q9D1E8); 1-acyl-sn-glycerol-3-phosphate acyltransferase epsilon (Agpat5, Q8CGN6); Phosphatidate cytidylyltransferase 2 (Cds2, Q99L43); Phosphatidate cytidylyltransferase 2 (Cds2, Q6NSU1); CDP-diacylglycerol--glycerol-3-phosphate 3-phosphatidyltransferase, mitochondrial (Pgs1, Q8BHF7); CDP-diacylglycerol--glycerol-3-phosphate 3-phosphatidyltransferase, mitochondrial (Pgs1, Q8R4R7); Phosphatidylglycerophosphatase and protein-tyrosine phosphatase 1 (Ptpmt1, Q66GT5); Phosphatidylglycerophosphatase and protein-tyrosine phosphatase 1 (Ptpmt1, Q9D622); Glycerol-3-phosphate acyltransferase; Cardiolipin synthase

Genes in the diagram
Gpam, Crls1

Metabolites
CDP-DG(i-21:0/i-24:0); Coenzyme A; Cytidine monophosphate; Cytidine triphosphate; Dihydroxyacetone phosphate; Glycerol 3-phosphate; Heneicosanoyl-CoA; Hydrogen Ion; Isotetradecanoyl-CoA; LysoPA(i-14:0/0:0); NAD; NADH; PG(16:0/16:0); Phosphate; Pyrophosphate; Water

Summary
Cardiolipin (CL) is an important component of the inner mitochondrial membrane where it constitutes about 20% of the total lipid composition. It is essential for the optimal function of numerous enzymes that are involved in mitochondrial energy metabolism (Wikipedia). Cardiolipin biosynthesis occurs mainly in the mitochondria, but there also exists an alternative synthesis route for CDP-diacylglycerol that takes place in the endoplasmic reticulum. This second route may supplement this pathway. All membrane-localized enzymes are coloured dark green in the image. First, dihydroxyacetone phosphate (or glycerone phosphate) from glycolysis is used by the cytosolic enzyme glycerol-3-phosphate dehydrogenase [NAD(+)] to synthesize sn-glycerol 3-phosphate. Second, the mitochondrial outer membrane enzyme glycerol-3-phosphate acyltransferase esterifies an acyl-group to the sn-1 position of sn-glycerol 3-phosphate to form 1-acyl-sn-glycerol 3-phosphate (lysophosphatidic acid or LPA). Third, the enzyme 1-acyl-sn-glycerol-3-phosphate acyltransferase converts LPA into phosphatidic acid (PA or 1,2-diacyl-sn-glycerol 3-phosphate) by esterifying an acyl-group to the sn-2 position of the glycerol backbone. PA is then transferred to the inner mitochondrial membrane to continue cardiolipin synthesis. Fourth, magnesium-dependent phosphatidate cytidylyltransferase catalyzes the conversion of PA into CDP-diacylglycerol. Fifth, CDP-diacylglycerol--glycerol-3-phosphate 3-phosphatidyltransferase synthesizes phosphatidylglycerophosphate (PGP). Sixth, phosphatidylglycerophosphatase and protein-tyrosine phosphatase dephosphorylates PGP to form phosphatidylglycerol (PG). Last, cardiolipin synthase catalyzes the synthesis of cardiolipin by transferring a phosphatidyl group from a second CDP-diacylglycerol to PG. It requires a divalent metal cation cofactor.

References
PMID 3027100, PMID 3755721, PMID 3015943, PMID 1721057, PMID 16682971, PMID 16141072